One subsystem of AGORA2 Escherichia coli 8 0569, a genome-scale metabolic model of Escherichia coli 8 0569, version 2.01: 3 reactions and 1 gene.

1. 3-fluorocyclohexadiene-cis,cis-1,2-diol-1-carboxylate:NAD+oxidoreductase (decarboxylating)
   3-Fluorocyclohexadiene-cis,cis-1,2-diol-1-carboxylate + Nicotinamide adenine dinucleotide → 3-Fluorocatechol + Carbon dioxide + Nicotinamide adenine dinucleotide - reduced  (cytosol)
   Genes: WP_000347651.1

2. 4-fluorocyclohexadiene-cis,cis-1,2-diol-1-carboxylate:NAD+oxidoreductase (decarboxylating)
   4-Fluorocyclohexadiene-cis,cis-1,2-diol-1-carboxylate + Nicotinamide adenine dinucleotide ⇌ 4-Fluorocatechol + Carbon dioxide + Nicotinamide adenine dinucleotide - reduced  (cytosol)
   Genes: WP_000347651.1

3. 5-Fluorocyclohexadiene-cis,cis-1,2-diol-1-carboxylate:NAD+oxidoreductase (decarboxylating)
   5-Fluorocyclohexadiene-cis,cis-1,2-diol-1-carboxylate + Nicotinamide adenine dinucleotide ⇌ 4-Fluorocatechol + Carbon dioxide + Nicotinamide adenine dinucleotide - reduced  (cytosol)
   Genes: WP_000347651.1

Subsystem: Fluorobenzoate degradation